Organism: Saccharomyces cerevisiae S288C
Source: YMDB

Proteins:
Diacylglycerol O-acyltransferase 1 (DGA1, YOR245C, Q08650); Probable 1-acyl-sn-glycerol-3-phosphate acyltransferase (SLC1, YDL052C, P33333); Glycerol-3-phosphate O-acyltransferase 1 (GPT1, YBL011W, P32784); Glycerol-3-phosphate O-acyltransferase 2 (GPT2, YKR067W, P36148); Lysophospholipid acyltransferase (ALE1, YOR175C, Q08548); CTP-dependent diacylglycerol kinase 1 (DGK1, YOR311C, Q12382); Sterol esterase TGL1 (TGL1, YKL140W, P34163); Lipase 2 (TGL2, YDR058C, P54857); Lipase 3 (TGL3, YMR313C, P40308); Lipase 5 (TGL5, YOR081C, Q12043); Lipase 4 (TGL4, YKR089C, P36165); Monoglyceride lipase (YJU3, YKL094W, P28321); Phosphatidic acid phosphohydrolase 1 (PAH1, YMR165C, P32567); Lysophosphatidic acid:oleoyl-CoA acyltransferase 1 (LOA1, YPR139C, Q06508)

Metabolites:
Coenzyme A; CDP; Palmitic acid; Glycerol 3-phosphate; Cytidine triphosphate; Glycerol; cerotic acid; hydron; water; phosphate; PA(16:0/16:1(9Z)); DG(14:0/20:0/0:0); LPA(14:0/0:0); MG(18:0/0:0/0:0); PA(14:0/18:0); TG(14:0/18:0/20:0)

Reactions of these enzymes among the pathway's metabolites:
1. DG(14:0/20:0/0:0) + Cytidine triphosphate => PA(14:0/18:0) + Hydrogen Ion + CDP; enzyme: CTP-dependent diacylglycerol kinase 1 (DGK1)
2. PA(14:0/18:0) + Water => DG(14:0/20:0/0:0) + Phosphate; enzyme: Phosphatidic acid phosphohydrolase 1 (PAH1)
3. DG(14:0/20:0/0:0) + water => hydron + Palmitic acid + MG(18:0/0:0/0:0); enzyme: Lipase 3 (TGL3)
4. MG(18:0/0:0/0:0) + water => Palmitic acid + hydron + Glycerol; enzyme: Monoglyceride lipase (YJU3)

Pathway: Triacylglycerol metabolism TG(14:0/18:0/20:0) (PW007807)